One subsystem of Clostridium_beijerincki_beijerinckii_NCIMB_8052_SEED_model (yw595/SEED), a genome-scale metabolic model of Clostridium beijerinckii NCIMB 8052: 8 reactions and 8 genes.

1. 4-amino-5-hydroxymethyl-2-methylpyrimidine synthetase
   H2O + AIR <-> 0.5 O2 + Phosphate + 2 H+ + Glycolaldehyde + Toxopyrimidine  (cytosol)
   Genes: peg.4408

2. ATP:4-amino-5-hydroxymethyl-2-methylpyrimidine 5-phosphotransferase, EC 2.7.1.49
   ATP + Toxopyrimidine <-> ADP + 4-Amino-5-phosphomethyl-2-methylpyrimidine  (cytosol)
   Genes: peg.4409

3. ATP:4-amino-2-methyl-5-phosphomethylpyrimidine phosphotransferase, EC 2.7.4.7
   ATP + 4-Amino-5-phosphomethyl-2-methylpyrimidine <-> ADP + 4-Amino-2-methyl-5-diphosphomethylpyrimidine  (cytosol)
   Genes: peg.4409

4. 2-Methyl-4-amino-5-hydroxymethylpyrimidine-diphosphate:4-methyl-5-, EC 2.5.1.3
   H+ + 4-Methyl-5--2-phosphoethyl-thiazole + 4-Amino-2-methyl-5-diphosphomethylpyrimidine <-> PPi + Thiamine phosphate  (cytosol)
   Genes: (peg.4406) or (peg.645)

5. ATP:thiamin-phosphate phosphotransferase, EC 2.7.4.16
   ATP + Thiamine phosphate <-> ADP + TPP  (cytosol)
   Genes: peg.353

6. ATP:thiamin pyrophosphotransferase, EC 2.7.6.2
   ATP + Thiamin <-> AMP + TPP  (cytosol)
   Genes: peg.1146

7. Thiamin hydrolase, EC 3.5.99.2
   H2O + Thiamin <-> H+ + Toxopyrimidine + 4-Methyl-5--2-hydroxyethyl-thiazole  (cytosol)
   Genes: peg.2065

8. ATP:4-methyl-5-(2-hydroxyethyl)-thiazole 2-phosphotransferase, EC 2.7.1.50
   ATP + 4-Methyl-5--2-hydroxyethyl-thiazole <-> ADP + 4-Methyl-5--2-phosphoethyl-thiazole  (cytosol)
   Genes: peg.4407

Genes: peg.4408, peg.4409, peg.2065, peg.1146, peg.353, peg.4406, peg.645, peg.4407

Subsystem: Thiamin biosynthesis